One subsystem of SRR22360817_bin.27 (ParkinsonLab/Chicken_microbiome), a genome-scale metabolic model of an organism or community that the file does not name: 16 reactions and 4 genes.

1. sucrose glucohydrolase, EC 3.2.1.26, 3.2.1.48
   H2O + Sucrose => D-Glucose + D-Fructose  (cytosol)
   Genes: k141_205804_65_1306 or k141_25639_6294_7709

2. Amylomaltase (maltotriose), EC 2.4.1.25, 2.4.1.3
   Maltose + Amylotriose <=> D-Glucose + Maltotetraose  (cytosol)
   Genes: k141_212465_4135_5625

3. Amylomaltase (maltotetraose), EC 2.4.1.25, 2.4.1.3
   Maltose + Maltotetraose <=> D-Glucose + Maltopentaose  (cytosol)
   Genes: k141_212465_4135_5625

4. Amylomaltase (maltopentaose), EC 2.4.1.25, 2.4.1.3
   Maltose + Maltopentaose <=> D-Glucose + Maltohexaose  (cytosol)
   Genes: k141_212465_4135_5625

5. Amylomaltase (maltohexaose), EC 2.4.1.25, 2.4.1.3
   Maltose + Maltohexaose <=> D-Glucose + Maltoheptaose  (cytosol)
   Genes: k141_212465_4135_5625

6. Maltodextrin glucosidase (maltotriose), EC 3.2.1.20
   H2O + Amylotriose => Maltose + D-Glucose  (cytosol)
   Genes: k141_25639_6294_7709

7. maltose glucohydrolase, EC 3.2.1.20
   H2O + Maltose => 2 D-Glucose  (cytosol)
   Genes: k141_25639_6294_7709

8. 1,4-alpha-D-Glucan:orthophosphate alpha-D-glucosyltransferase, EC 2.4.1.1
   Phosphate + Starch => Glucose-1-phosphate + Amylose  (cytosol)
   Genes: k141_25639_3399_5789

9. glycogen phosphorylase, EC 2.4.1.1
   Phosphate + branching glycogen <=> Glucose-1-phosphate + glycogen(n-1)branch  (cytosol)
   Genes: k141_25639_3399_5789

10. Maltodextrin glucosidase (dextrin), EC 3.2.1.20
   5 H2O + Dextrin => 6 D-Glucose  (cytosol)
   Genes: k141_25639_6294_7709

11. maltose glucohydrolase, EC 3.2.1.20
   H2O + alpha-Maltose => 2 ALPHA-D-GLUCOSE  (cytosol)
   Genes: k141_25639_6294_7709

12. maltose glucohydrolase, EC 3.2.1.20
   H2O + beta-Maltose => 2 ALPHA-D-GLUCOSE  (cytosol)
   Genes: k141_25639_6294_7709

13. sucrose glucohydrolase, EC 3.2.1.20
   H2O + Sucrose => beta-D-Glucose + D-Fructose  (cytosol)
   Genes: k141_25639_6294_7709

14. sucrose glucohydrolase, EC 3.2.1.20
   H2O + Sucrose => D-Fructose + ALPHA-D-GLUCOSE  (cytosol)
   Genes: k141_25639_6294_7709

15. R06185, EC 2.4.1.1
   Phosphate + Dextrin => Glucose-1-phosphate + Amylose  (cytosol)
   Genes: k141_25639_3399_5789

16. maltodextrin glucosidase, EC 3.2.1.20
   3 H2O + Maltodextrin => 4 D-Glucose  (cytosol)
   Genes: k141_25639_6294_7709

Subsystem: glycogen degradation I